Pathway: Glutathione metabolism - Pantoea ananatis LMG 5342
KEGG pathway plf00480
Organism: Pantoea ananatis LMG 5342 (Prokaryotes > Bacteria > Enterobacteria > Pantoea)
Projected from a reference pathway through KEGG orthologs, so not all of it need apply to this organism.
Class: Metabolism > Metabolism of other amino acids

## Glutathione biosynthesis, glutamate => glutathione (module M00118, complete in this genome)
Step 1: L-Glutamate => gamma-L-Glutamyl-L-cysteine. ATP + L-Glutamate + L-Cysteine <=> ADP + Orthophosphate + gamma-L-Glutamyl-L-cysteine (R00894, EC 6.3.2.2). Catalysed by glutamate---cysteine ligase: gshA (PANA5342_1007).
Step 2: gamma-L-Glutamyl-L-cysteine => Glutathione. ATP + gamma-L-Glutamyl-L-cysteine + Glycine <=> ADP + Orthophosphate + Glutathione (R00497, EC 6.3.2.3). Catalysed by glutathione synthase: gshB (PANA5342_0857).

## Further reactions
- 5-Oxoproline => L-Glutamate. ATP + 5-Oxoproline + 2 H2O <=> ADP + Orthophosphate + L-Glutamate (R00251, EC 3.5.2.9). Catalysed by 5-oxoprolinase (ATP-hydrolysing) subunit A: ybgL (PANA5342_3125); 5-oxoprolinase (ATP-hydrolysing) subunit B: ybgJ (PANA5342_3127); 5-oxoprolinase (ATP-hydrolysing) subunit C: ybgK (PANA5342_3126).
- NADPH + Glutathione disulfide => NADP+ + Glutathione. 2 Glutathione + NADP+ <=> Glutathione disulfide + NADPH + H+ (R00115, EC 1.8.1.7). Catalysed by glutathione reductase (NADPH): gor (PANA5342_0268).
- Glutathione => Glutathione disulfide. Hydrogen peroxide + 2 Glutathione <=> Glutathione disulfide + 2 H2O (R00274, EC 1.11.1.9). Catalysed by glutathione peroxidase: btuE (PANA5342_2512), gpo2 (PANA5342_2607).
- Glutathione => Cys-Gly + L-Glutamate. Glutathione + H2O <=> Cys-Gly + L-Glutamate (R00494, EC 3.4.19.13). Catalysed by gamma-glutamyltranspeptidase / glutathione hydrolase: ggt3 (PANA5342_0334).
- Cys-Gly => Glycine + L-Cysteine. Cys-Gly + H2O <=> L-Cysteine + Glycine (R00899, EC 3.4.11.1, 3.4.11.2, 3.4.11.23, 3.4.13.-). Catalysed by leucyl aminopeptidase: pepA (PANA5342_3802); aminopeptidase N: pepN (PANA5342_2905); dipeptidase D: pepD (PANA5342_3421); PepB aminopeptidase: pepB (PANA5342_1177).
- Glutathione + L-Amino acid => (5-L-Glutamyl)-L-amino acid + Cys-Gly. Glutathione + L-Amino acid <=> Cys-Gly + (5-L-Glutamyl)-L-amino acid (R01262, EC 2.3.2.2). Catalysed by gamma-glutamyltranspeptidase / glutathione hydrolase: ggt3.
- RX + Glutathione => R-S-Glutathione. RX + Glutathione <=> Halide + R-S-Glutathione (R03522, EC 2.5.1.18). Catalysed by glutathione S-transferase: PANA5342_0228, yfcF (PANA5342_1402), gst1 (PANA5342_2424), gst3 (PANA5342_4135).
- R-S-Glutathione => R-S-Cysteinylglycine + L-Glutamate. R-S-Glutathione + H2O <=> R-S-Cysteinylglycine + L-Glutamate (R03916, EC 2.3.2.2). Catalysed by gamma-glutamyltranspeptidase / glutathione hydrolase: ggt3.
- R-S-Cysteinylglycine => S-Substituted L-cysteine + Glycine. R-S-Cysteinylglycine + H2O <=> S-Substituted L-cysteine + Glycine (R04951, EC 3.4.11.1, 3.4.11.2, 3.4.11.23, 3.4.13.-). Catalysed by leucyl aminopeptidase: pepA; aminopeptidase N: pepN; dipeptidase D: pepD; PepB aminopeptidase: pepB.
- Glutathione <=> Cys-Gly + 5-Oxoproline (R11861, EC 4.3.2.7). Catalysed by glutathione-specific gamma-glutamylcyclotransferase: chaC (PANA5342_2565).
- NADP+ => NADPH. Isocitrate + NADP+ <=> 2-Oxoglutarate + CO2 + NADPH + H+ (R00267, EC 1.1.1.42). Catalysed by isocitrate dehydrogenase: icdA (PANA5342_2705).
- NADP+ => NADPH. 6-Phospho-D-gluconate + NADP+ <=> D-Ribulose 5-phosphate + CO2 + NADPH + H+ (R01528, EC 1.1.1.44). Catalysed by 6-phosphogluconate dehydrogenase: gnd (PANA5342_1605), gnd (PANA5342_p10156).
- NADP+ => NADPH. beta-D-Glucose 6-phosphate + NADP+ <=> D-Glucono-1,5-lactone 6-phosphate + NADPH + H+ (R02736, EC 1.1.1.363, 1.1.1.49). Catalysed by glucose-6-phosphate 1-dehydrogenase: zwf (PANA5342_1973), zwf (PANA5342_p10155).
- L-Ornithine => Putrescine. L-Ornithine <=> Putrescine + CO2 (R00670, EC 4.1.1.17). Catalysed by ornithine decarboxylase: speC (PANA5342_0836).
- Putrescine => Spermidine. S-Adenosylmethioninamine + Putrescine <=> 5'-Methylthioadenosine + Spermidine (R01920, EC 2.5.1.16). Catalysed by spermidine synthase: speE (PANA5342_3551).
- Cadaverine => Aminopropylcadaverine. S-Adenosylmethioninamine + Cadaverine <=> 5'-Methylthioadenosine + Aminopropylcadaverine (R08359, EC 2.5.1.16). Catalysed by spermidine synthase: speE.

## Modules complete in this genome
- Glutathione biosynthesis, glutamate => glutathione (M00118)
